Escherichia_15 (cgj-tang/MAMBO_MCMC_run): Peptidoglycan biosynthesis
Organism: Escherichia coli MS 21-1
7 reactions and 5 genes.
The model file names no subsystems; reactions are grouped by the subsystem or pathway that their identifiers have in BiGG, VMH, KEGG or MetaCyc, so a group may be only a fragment of its pathway.

- ATP + L-Lysine + UDP-N-acetylmuramoyl-L-alanyl-D-glutamate <=> ADP + Phosphate + H+ + UDP-N-acetylmuramoyl-L-alanyl-D-glutamyl-L-lysine in the cytosol_0. UDP N acetylmuramoyl L alanyl D glutamate L lysine gamma ligase ADP forming (EC 6.3.2.7), encoded by fig|749527.3.peg.971.
- H2O + Bactoprenyl diphosphate => Phosphate + 2 H+ + Undecaprenylphosphate in the cytosol_0. Undecaprenyl-diphosphate phosphohydrolase (EC 3.6.1.27), encoded by fig|749527.3.peg.2251.
- Undecaprenylphosphate + UDPMurAc(oyl-L-Ala-D-gamma-Glu-L-Lys-D-Ala-D-Ala) <=> UMP + MurAc(oyl-L-Ala-D-gamma-Glu-L-Lys-D-Ala-D-Ala)-diphospho- undecaprenol in the cytosol_0. UDPMurAcoyl L Ala D gamma Glu L Lys D Ala D Ala undecaprenyl phosphate phospho N acetylmuramoyl pentapeptide transferase (EC 2.7.8.13), encoded by fig|749527.3.peg.3189.
- Undecaprenylphosphate + UDP-N-acetylmuramoyl-L-alanyl-D-glutamyl-6-carboxy-L-lysyl-D-alanyl- D-alanine <=> UMP + Undecaprenyl-diphospho-N-acetylmuramoyl-L-alanyl-D-glutamyl-meso-2-6-diaminopimeloyl-D-alanyl-D-alanine in the cytosol_0. UDP N acetylmuramoyl L alanyl gamma D glutamyl meso 2 6 diaminopimeloyl D alanyl D alanine undecaprenyl phosphate phospho N acetylmuramoyl pentapeptide transferase (EC 2.7.8.13), encoded by fig|749527.3.peg.3189.
- UDP-N-acetylglucosamine + Undecaprenyl-diphospho-N-acetylmuramoyl-L-alanyl-D-glutamyl-meso-2-6-diaminopimeloyl-D-alanyl-D-alanine <=> UDP + Undecaprenyl-diphospho-N-acetylmuramoyl--N-acetylglucosamine-L-ala-D-glu-meso-2-6-diaminopimeloyl-D-ala-D-ala in the cytosol_0. UDP N acetyl D glucosamine undecaprenyl diphospho N acetylmuramoyl L alanyl gamma D glutamyl meso 2 6 diaminopimeloyl D alanyl D alanine 4 beta N acetylglucosaminlytransferase (EC 2.4.1.227), encoded by fig|749527.3.peg.3192.
- UDP-N-acetylglucosamine + MurAc(oyl-L-Ala-D-gamma-Glu-L-Lys-D-Ala-D-Ala)-diphospho- undecaprenol <=> UDP + Undecaprenyl-diphospho-N-acetylmuramoyl-(N-acetylglucosamine)-L-alanyl-gamma-D-glutamyl-L-lysyl-D-alanyl-D-alanine in the cytosol_0. UDP N acetyl D glucosamine N acetyl alpha D muramyloyl L Ala gamma D Glu L Lys D Ala D Ala diphosphoundecaprenol 4 beta N acetylglucosaminlytransferase (EC 2.4.1.227), encoded by fig|749527.3.peg.3192.
- ATP + NH3 + Undecaprenyl-diphospho-N-acetylmuramoyl-(N-acetylglucosamine)-L-alanyl-gamma-D-glutamyl-L-lysyl-D-alanyl-D-alanine => ADP + Phosphate + H+ + Undecaprenyl-diphospho-N-acetylmuramoyl-(N-acetylglucosamine)-L-alanyl-D-isoglutaminyl-L-lysyl-D-alanyl-D-alanine in the cytosol_0. Undecaprenyl diphospho N acetylmuramoyl N acetylglucosamine L alanyl gamma D glutamyl L lysyl D alanyl D alanine ammonia ligase ADP forming (EC 6.3.5.-), encoded by fig|749527.3.peg.1929.